L-arginine degradation X (arginine monooxygenase pathway) in an organism or community that the file does not name
Subsystem of B22L (wtscott31/megasphaera-mjr8396c-gem), a genome-scale metabolic model of an organism or community that the file does not name. It holds 8 reactions and 1 gene.

1. Acetamide amidohydrolase (rxn00231_c0), EC 3.5.1.4
   H2O + Acetamide -> NH3 + Acetate  (cytosol)
   Genes: NZ_CP007443_1_1569

2. 2-phenylacetamide amidohydrolase (rxn01843_c0), EC 3.5.1.4
   H2O + H+ + 2-Phenylacetamide -> NH3 + PACT  (cytosol)
   Genes: NZ_CP007443_1_1569

3. Indole-3-acetamide amidohydrolase (rxn02222_c0), EC 3.5.1.4
   H2O + Indole-3-acetamide -> NH3 + Indoleacetate  (cytosol)
   Genes: NZ_CP007443_1_1569

4. 4-Guanidinobutanamide amidohydrolase (rxn02275_c0), EC 3.5.1.4
   H2O + 4-Guanidinobutanamide -> NH3 + 4-Guanidinobutanoate  (cytosol)
   Genes: NZ_CP007443_1_1569

5. AMID5 (rxn03839_c0), EC 3.5.1.4
   H2O + Acrylamide -> NH3 + Acrylate  (cytosol)
   Genes: NZ_CP007443_1_1569

6. Acylamide aminohydrolase (rxn03869_c0), EC 3.5.1.4
   H2O + Benzamide -> NH3 + Benzoate  (cytosol)
   Genes: NZ_CP007443_1_1569

7. Monocarboxylic acid amide amidohydrolase (rxn06522_c0), EC 3.5.1.4
   H2O + Monocarboxylic acid amide -> NH3 + Carboxylic acid  (cytosol)
   Genes: NZ_CP007443_1_1569

8. Nicotinamidase (rxn38279_c0), EC 3.5.1.4
   H2O + Nicotinamide -> NH3 + Niacin  (cytosol)
   Genes: NZ_CP007443_1_1569